S-Adenosyl-L-Methionine Biosynthesis (SMP0440771)

Organism: Pyramidobacter piscolens W5455
Category: Metabolite Pathway / Metabolic
Propagated by homology from SMP0000857

Description:
S-adenosyl-L-methionine biosynthesis(SAM) is synthesized in the cytosol of the cell from L-methionine and ATP. This reaction is catalyzed by methionine adenosyltransferase. L methione is taken up from the environment through a complex reaction coupled transport and then proceeds too synthesize the s adenosylmethionine through a adenosylmethionine synthase. S-adenosylmethionine then interacts with a hydrogen ion through an adenosylmethionine decarboxylase resulting in a carbon dioxide and a S-adenosyl 3-methioninamine. This compound interacts with a putrescine through a spermidine synthase resulting in a spermidine, a hydrogen ion and a S-methyl-5'-thioadenosine. The latter compound is degraded by interacting with a water molecule through a 5' methylthioadenosine nucleosidase resulting in an adenine and a S-methylthioribose which is then release into the environment